One subsystem of AGORA2 Bacillus cereus BAG4X12 1, a genome-scale metabolic model of Bacillus cereus BAG4X12 1, version 2.01: 203 reactions and 90 genes (part 1 of 2).

reaction | equation | compartment | EC | gene rule | PMID
14-methyl-hexa-decanoyl-ACP[acyl-carrier-protein] transferase | 14-methyl-hexa-decanoyl-ACP + CoA <=> acyl carrier protein + fa12coa,Anteiso-C17:0 CoA Anteisoheptadecanoyl-CoA | cytosol | 2.3.1.180 | WP_000515903.1 or IE9_RS27120 or IE9_RS26775 or IE9_RS17900 | -
2-methylbutanoyl-CoA[acyl-carrier-protein] transferase | 2-methylbutanoyl-CoA(4-) + acyl carrier protein <=> 2-methylbutanoyl-ACP,2-methylbutyryl-ACP + CoA | cytosol | 2.3.1.180 | IE9_RS17900 or IE9_RS26775 or WP_000515903.1 or IE9_RS27120 | -
12-methyl-tetra-decanoyl-ACP[acyl-carrier-protein] transferase | 12-methyl-tetra-decanoyl-ACP + CoA <=> acyl carrier protein + fa4coa,Anteiso-C15:0 CoA Anteisopentadecanoyl-CoA | cytosol | 2.3.1.180 | IE9_RS17900 or IE9_RS26775 or WP_000515903.1 or IE9_RS27120 | -
2-methylpropionyl-CoA[acyl-carrier-protein] transferase | acyl carrier protein + isobutyryl-CoA(4-) <=> 2-methylpropionyl-ACP,isobutyryl-ACP + CoA | cytosol | 2.3.1.180 | IE9_RS26775 or IE9_RS27120 or WP_000515903.1 or IE9_RS17900 | -
14-methyl-pentadecanoyl-ACP[acyl-carrier-protein] transferase | 14-methyl-pentadecanoyl-ACP + CoA <=> acyl carrier protein + fa6coa,Iso-C16:0 CoA Isohexadecanoyl-CoA | cytosol | 2.3.1.180 | IE9_RS17900 or IE9_RS27120 or WP_000515903.1 or IE9_RS26775 | -
15-methyl-hexa-decanoyl-ACP[acyl-carrier-protein] transferase | 15-methyl-hexa-decanoyl-ACP + CoA <=> acyl carrier protein + fa11coa, Iso-C17:0 CoA Isoheptadecanoyl-CoA | cytosol | 2.3.1.180 | IE9_RS17900 or IE9_RS27120 or WP_000515903.1 or IE9_RS26775 | -
13-methyl-tetra-decanoyl-ACP[acyl-carrier-protein] transferase | 13-methyl-tetra-decanoyl-ACP + CoA <=> acyl carrier protein + fa3coa,Iso-C15:0 CoA Isopentadecanoyl-CoA | cytosol | 2.3.1.180 | IE9_RS27120 or WP_000515903.1 or IE9_RS26775 or IE9_RS17900 | -
12-methyl-tridecanoyl-ACP[acyl-carrier-protein] transferase | 12-methyl-tridecanoyl-ACP + CoA <=> acyl carrier protein + fa1coa,Iso-C14:0 CoA Isotetradecanoyl-CoA | cytosol | 2.3.1.180 | IE9_RS17900 or IE9_RS27120 or WP_000515903.1 or IE9_RS26775 | -
3-methylbutanoyl-CoA[acyl-carrier-protein] transferase | acyl carrier protein + Isovaleryl-CoA <=> 3-methylbutanoyl-ACP,isovaleryl-ACP + CoA | cytosol | 2.3.1.180 | IE9_RS17900 or IE9_RS26775 or WP_000515903.1 or IE9_RS27120 | -
hexadecanoyl-ACP[acyl-carrier-protein] transferase | CoA + Palmitoyl-ACP (n-C16:0ACP) <=> acyl carrier protein + Palmitoyl-CoA (n-C16:0CoA) | cytosol | 2.3.1.180 | IE9_RS26775 or WP_000515903.1 or IE9_RS27120 or IE9_RS17900 | -
stearyl-ACP[acyl-carrier-protein] transferase | CoA + Octadecanoyl-ACP (n-C18:0ACP) <=> acyl carrier protein + Stearoyl-CoA (n-C18:0CoA) | cytosol | 2.3.1.180 | IE9_RS17900 or IE9_RS27120 or WP_000515903.1 or IE9_RS26775 | -
tetradecanoyl-ACP[acyl-carrier-protein] transferase | CoA + Myristoyl-ACP (n-C14:0ACP) <=> acyl carrier protein + Tetradecanoyl-CoA (n-C14:0CoA) | cytosol | 2.3.1.180 | WP_000515903.1 or IE9_RS27120 or IE9_RS26775 or IE9_RS17900 | -
myristoyl-1-acylglycerol-3-phosphate O-acyltransferase | 1-tetradecanoyl-sn-glycerol 3-phosphate + Tetradecanoyl-CoA (n-C14:0CoA) => CoA + 1,2-ditetradecanoyl-sn-glycerol 3-phosphate | cytosol | 2.3.1.51 | WP_000616577.1 or WP_000277777.1 or IE9_RS09835 or IE9_RS00285 | -
CDP-diacylglycerol synthetase (n-C14:0) | CTP + H+ + 1,2-ditetradecanoyl-sn-glycerol 3-phosphate => CDP-1,2-ditetradecanoylglycerol + Diphosphate | cytosol | 2.7.7.41 | WP_000813592.1 or IE9_RS17750 | -
Phosphatidylglycerol synthase (n-C14:0) | CDP-1,2-ditetradecanoylglycerol + Glycerol 3-phosphate => CMP + H+ + Phosphatidylglycerophosphate (ditetradecanoyl, n-C14:0) | cytosol | 2.7.8.5 | IE9_RS17550 or WP_001052967.1 | -
phosphatidylglycerol phosphate phosphatase (n-C14:0) | H2O + Phosphatidylglycerophosphate (ditetradecanoyl, n-C14:0) => Phosphatidylglycerol (ditetradecanoyl, n-C14:0) + phosphate | cytosol | 3.1.3.27 | WP_000665094.1 or (IE9_RS05665 or IE9_RS10155 or IE9_RS22465) | -
myristoyl-cardiolipin synthase | 2 Phosphatidylglycerol (ditetradecanoyl, n-C14:0) <=> cardiolipin (tetratetradecanoyl, n-C14:0) + Glycerol | cytosol | 2.7.8.- | IE9_RS25330 or IE9_RS09040 or IE9_RS02330 or IE9_RS05205 or IE9_RS07925 | -
palmitoyl-cardiolipin synthase | 2 Phosphatidylglycerol (dihexadecanoyl, n-C16:0) <=> cardiolipin (tetrahexadecanoyl, n-C16:0) + Glycerol | cytosol | 2.7.8.- | IE9_RS09040 or IE9_RS25330 or IE9_RS02330 or IE9_RS07925 or IE9_RS05205 | -
stearoyl-cardiolipin synthase | 2 Phosphatidylglycerol (dioctadecanoyl, n-C18:0) <=> cardiolipin (tetraoctadecanoyl, n-C18:0) + Glycerol | cytosol | 2.7.8.- | IE9_RS09040 or IE9_RS25330 or IE9_RS02330 or IE9_RS05205 or IE9_RS07925 | -
anteisopentadecanoyl-cardiolipin synthase | 2 Phosphatidylglycerol (12-methyl-tetradecanoyl, anteiso-C15) <=> cardiolipin (12-methyl-tetradecanoyl, anteiso-C15) + Glycerol | cytosol | 2.7.8.- | IE9_RS07925 or IE9_RS05205 or IE9_RS09040 or IE9_RS25330 or IE9_RS02330 | -
anteisoheptadecanoyl-cardiolipin synthase | 2 Phosphatidylglycerol (14-methyl-hexadecanoyl, anteiso-C17) <=> cardiolipin (14-methyl-hexadecanoyl, anteiso-C17) + Glycerol | cytosol | 2.7.8.- | IE9_RS09040 or IE9_RS25330 or IE9_RS02330 or IE9_RS07925 or IE9_RS05205 | -
isotetradecanoyl-cardiolipin synthase | 2 Phosphatidylglycerol (12-methyltridecanoyl, iso-C14) <=> cardiolipin (12-methyl-tridecanoyl, iso-C14) + Glycerol | cytosol | 2.7.8.- | IE9_RS09040 or IE9_RS25330 or IE9_RS02330 or IE9_RS05205 or IE9_RS07925 | -
isopentadecanoyl-cardiolipin synthase | 2 Phosphatidylglycerol (13-methyltetradecanoyl, iso-C15) <=> cardiolipin (13-methyl-tetradecanoyl, iso-C15) + Glycerol | cytosol | 2.7.8.- | IE9_RS07925 or IE9_RS05205 or IE9_RS25330 or IE9_RS09040 or IE9_RS02330 | -
isohexadecanoyl-cardiolipin synthase | 2 Phosphatidylglycerol (14-methylpentadecanoyl, iso-C16) <=> cardiolipin (14-methyl-pentadecanoyl, iso-C16) + Glycerol | cytosol | 2.7.8.- | IE9_RS02330 or IE9_RS09040 or IE9_RS25330 or IE9_RS07925 or IE9_RS05205 | -
isoheptadecanoyl-cardiolipin synthase | 2 Phosphatidylglycerol (15-methyl-hexadecanoyl, iso-C17) <=> cardiolipin (15-methyl-hexadecanoyl, iso-C17) + Glycerol | cytosol | 2.7.8.- | IE9_RS05205 or IE9_RS07925 or IE9_RS02330 or IE9_RS09040 or IE9_RS25330 | -
Glycerol dehydrogenase | Glycerol + NAD+ => glycerone + H+ + NADH | cytosol | 1.1.1.6 | (IE9_RS27655 or WP_000439699.1) or (WP_000439699.1 or IE9_RS27655) | -
Glycerol Kinase | ATP + Glycerol => ADP + Glycerol 3-phosphate + H+ | cytosol | 2.7.1.30 | WP_000760004.1 or IE9_RS04450 | -
glycerol-3-phosphate acyltransferase (C12:0) | Dodecanoyl-ACP (n-C12:0ACP) + Glycerol 3-phosphate => 1-acyl-sn-glycerol 3-phosphate(2-) + acyl carrier protein | cytosol | 2.3.1.15 | (WP_000610873.1 or WP_000258974.1) or (IE9_RS17905 and IE9_RS16665) | -
1-tetradecanoyl-sn-glycerol 3-phosphate O-acyltransferase (n-C12:0) | 1-acyl-sn-glycerol 3-phosphate(2-) + Dodecanoyl-ACP (n-C12:0ACP) => acyl carrier protein + 1,2-didodecanoyl-sn-glycerol 3-phosphate | cytosol | 2.3.1.51 | IE9_RS09835 or IE9_RS00285 or WP_000616577.1 or WP_000277777.1 | -
CDP-diacylglycerol synthetase (n-C12:0) | CTP + H+ + 1,2-didodecanoyl-sn-glycerol 3-phosphate => CDP-1,2-didodecanoylglycerol + Diphosphate | cytosol | 2.7.7.41 | WP_000813592.1 or IE9_RS17750 | -
Phosphatidylglycerol synthase (n-C12:0) | CDP-1,2-didodecanoylglycerol + Glycerol 3-phosphate => CMP + H+ + Phosphatidylglycerophosphate (didodecanoyl, n-C12:0) | cytosol | 2.7.8.5 | WP_001052967.1 or IE9_RS17550 | -
phosphatidylglycerol phosphate phosphatase (n-C14:0) | H2O + Phosphatidylglycerophosphate (didodecanoyl, n-C12:0) => Phosphatidylglycerol (didodecanoyl, n-C12:0) + phosphate | cytosol | 3.1.3.27 | WP_000665094.1 or (IE9_RS10155 or IE9_RS22465 or IE9_RS05665) | -
Phosphatidylserine syntase (n-C12:0) | CDP-1,2-didodecanoylglycerol + L-serine => CMP + H+ + phosphatidylserine (didodecanoyl, n-C12:0) | cytosol | 2.7.8.8 | IE9_RS06305 or IE9_RS04135 or WP_000285417.1 or WP_000483080.1 or IE9_RS16120 or WP_033690200.1 | -
Phosphatidylserine decarboxylase (n-C12:0) | H+ + phosphatidylserine (didodecanoyl, n-C12:0) => CO2 + phosphatidylethanolamine (didodecanoyl, n-C12:0) | cytosol | 4.1.1.65 | IE9_RS20370 | -
Lysophospholipase L1 (2-acylglycerophosphotidate, n-C12:0) | 1-acyl-sn-glycerol 3-phosphate(2-) + H2O => laurate + Glycerol 3-phosphate + H+ | cytosol | 3.1.1.5 | IE9_RS22455 or IE9_RS08180 | -
glycerol-3-phosphate acyltransferase (C14:0) | Glycerol 3-phosphate + Myristoyl-ACP (n-C14:0ACP) => 1-tetradecanoyl-sn-glycerol 3-phosphate + acyl carrier protein | cytosol | 2.3.1.15 | (WP_000258974.1 or WP_000610873.1) or (IE9_RS17905 and IE9_RS16665) | -
1-tetradecanoyl-sn-glycerol 3-phosphate O-acyltransferase (n-C14:0) | 1-tetradecanoyl-sn-glycerol 3-phosphate + Myristoyl-ACP (n-C14:0ACP) => acyl carrier protein + 1,2-ditetradecanoyl-sn-glycerol 3-phosphate | cytosol | 2.3.1.51 | WP_000616577.1 or WP_000277777.1 or IE9_RS09835 or IE9_RS00285 | -
Lysophospholipase L1 (2-acylglycerophosphotidate, n-C14:0) | 1-tetradecanoyl-sn-glycerol 3-phosphate + H2O => Glycerol 3-phosphate + H+ + tetradecanoate (n-C14:0) | cytosol | 3.1.1.5 | IE9_RS08180 or IE9_RS22455 | -
glycerol-3-phosphate acyltransferase (C14:1) | Glycerol 3-phosphate + cis-tetradec-7-enoyl-[acyl-carrier protein] (n-C14:1) => 1-tetradec-7-enoyl-sn-glycerol 3-phosphate + acyl carrier protein | cytosol | 2.3.1.15 | (WP_000258974.1 or WP_000610873.1) or (IE9_RS17905 and IE9_RS16665) | -
1-tetradec-7-enoyl-sn-glycerol 3-phosphate O-acyltransferase (n-C14:1) | 1-tetradec-7-enoyl-sn-glycerol 3-phosphate + cis-tetradec-7-enoyl-[acyl-carrier protein] (n-C14:1) => acyl carrier protein + 1,2-ditetradec-7-enoyl-sn-glycerol 3-phosphate | cytosol | 2.3.1.51 | WP_000616577.1 or WP_000277777.1 or IE9_RS09835 or IE9_RS00285 | -
CDP-diacylglycerol synthetase (n-C14:1) | CTP + H+ + 1,2-ditetradec-7-enoyl-sn-glycerol 3-phosphate => CDP-1,2-ditetradec-7-enoylglycerol + Diphosphate | cytosol | 2.7.7.41 | WP_000813592.1 or IE9_RS17750 | -
Phosphatidylglycerol synthase (n-C14:1) | CDP-1,2-ditetradec-7-enoylglycerol + Glycerol 3-phosphate => CMP + H+ + Phosphatidylglycerophosphate (ditetradec-7-enoyl, n-C14:1) | cytosol | 2.7.8.5 | IE9_RS17550 or WP_001052967.1 | -
phosphatidylglycerol phosphate phosphatase (n-C14:1) | H2O + Phosphatidylglycerophosphate (ditetradec-7-enoyl, n-C14:1) => Phosphatidylglycerol (ditetradec-7-enoyl, n-C14:1) + phosphate | cytosol | 3.1.3.27 | WP_000665094.1 or (IE9_RS05665 or IE9_RS10155 or IE9_RS22465) | -
Phosphatidylserine syntase (n-C14:1) | CDP-1,2-ditetradec-7-enoylglycerol + L-serine => CMP + H+ + phosphatidylserine (ditetradec-7-enoyl, n-C14:1) | cytosol | 2.7.8.8 | IE9_RS04135 or IE9_RS06305 or WP_033690200.1 or WP_000483080.1 or WP_000285417.1 or IE9_RS16120 | -
Phosphatidylserine decarboxylase (n-C14:1) | H+ + phosphatidylserine (ditetradec-7-enoyl, n-C14:1) => CO2 + phosphatidylethanolamine (ditetradec-7-enoyl, n-C14:1) | cytosol | 4.1.1.65 | IE9_RS20370 | -
Lysophospholipase L1 (2-acylglycerophosphotidate, n-C14:1) | 1-tetradec-7-enoyl-sn-glycerol 3-phosphate + H2O => Glycerol 3-phosphate + H+ + tetradecenoate (n-C14:1) | cytosol | 3.1.1.5 | IE9_RS08180 or IE9_RS22455 | -
glycerol-3-phosphate acyltransferase (C16:0) | Glycerol 3-phosphate + Palmitoyl-ACP (n-C16:0ACP) => 1-hexadecanoyl-sn-glycerol 3-phosphate + acyl carrier protein | cytosol | 2.3.1.15 | (WP_000610873.1 or WP_000258974.1) or (IE9_RS17905 and IE9_RS16665) | -
palmitoyl-1-acylglycerol-3-phosphate O-acyltransferase | 1-hexadecanoyl-sn-glycerol 3-phosphate + Palmitoyl-CoA (n-C16:0CoA) => CoA + 1,2-dihexadecanoyl-sn-glycerol 3-phosphate | cytosol | 2.3.1.51 | WP_000616577.1 or WP_000277777.1 or IE9_RS00285 or IE9_RS09835 | -
CDP-diacylglycerol synthetase (n-C16:0) | CTP + H+ + 1,2-dihexadecanoyl-sn-glycerol 3-phosphate => CDP-1,2-dihexadecanoylglycerol + Diphosphate | cytosol | 2.7.7.41 | IE9_RS17750 or WP_000813592.1 | -
Phosphatidylglycerol synthase (n-C16:0) | CDP-1,2-dihexadecanoylglycerol + Glycerol 3-phosphate => CMP + H+ + Phosphatidylglycerophosphate (dihexadecanoyl, n-C16:0) | cytosol | 2.7.8.5 | WP_001052967.1 or IE9_RS17550 | -
phosphatidylglycerol phosphate phosphatase (n-C16:0) | H2O + Phosphatidylglycerophosphate (dihexadecanoyl, n-C16:0) => Phosphatidylglycerol (dihexadecanoyl, n-C16:0) + phosphate | cytosol | 3.1.3.27 | WP_000665094.1 or (IE9_RS05665 or IE9_RS10155 or IE9_RS22465) | -
Phosphatidylserine syntase (n-C16:0) | CDP-1,2-dihexadecanoylglycerol + L-serine => CMP + H+ + phosphatidylserine (dihexadecanoyl, n-C16:0) | cytosol | 2.7.8.8 | IE9_RS06305 or IE9_RS04135 or WP_000483080.1 or IE9_RS16120 or WP_000285417.1 or WP_033690200.1 | -
Phosphatidylserine decarboxylase (n-C16:0) | H+ + phosphatidylserine (dihexadecanoyl, n-C16:0) => CO2 + phosphatidylethanolamine (dihexadecanoyl, n-C16:0) | cytosol | 4.1.1.65 | IE9_RS20370 | -
1-hexadecanoyl-sn-glycerol 3-phosphate O-acyltransferase (n-C16:0) | 1-hexadecanoyl-sn-glycerol 3-phosphate + Palmitoyl-ACP (n-C16:0ACP) => acyl carrier protein + 1,2-dihexadecanoyl-sn-glycerol 3-phosphate | cytosol | 2.3.1.51 | WP_000616577.1 or WP_000277777.1 or IE9_RS00285 or IE9_RS09835 | -
Lysophospholipase L1 (2-acylglycerophosphotidate, n-C16:0) | 1-hexadecanoyl-sn-glycerol 3-phosphate + H2O => Glycerol 3-phosphate + H+ + Hexadecanoate (n-C16:0) | cytosol | 3.1.1.5 | IE9_RS22455 or IE9_RS08180 | -
glycerol-3-phosphate acyltransferase (C16:1) | Glycerol 3-phosphate + cis-hexadec-9-enoyl-[acyl-carrier protein] (n-C16:1) => 1-hexadec-9-enoyl-sn-glycerol 3-phosphate + acyl carrier protein | cytosol | 2.3.1.15 | (WP_000610873.1 or WP_000258974.1) or (IE9_RS16665 and IE9_RS17905) | -
1-hexadec-7-enoyl-sn-glycerol 3-phosphate O-acyltransferase (n-C16:1) | 1-hexadec-9-enoyl-sn-glycerol 3-phosphate + cis-hexadec-9-enoyl-[acyl-carrier protein] (n-C16:1) => acyl carrier protein + 1,2-dihexadec-9-enoyl-sn-glycerol 3-phosphate | cytosol | 2.3.1.51 | IE9_RS09835 or IE9_RS00285 or WP_000277777.1 or WP_000616577.1 | -
CDP-diacylglycerol synthetase (n-C16:1) | CTP + H+ + 1,2-dihexadec-9-enoyl-sn-glycerol 3-phosphate => CDP-1,2-dihexadec-9-enoylglycerol + Diphosphate | cytosol | 2.7.7.41 | WP_000813592.1 or IE9_RS17750 | -
Phosphatidylglycerol synthase (n-C16:1) | CDP-1,2-dihexadec-9-enoylglycerol + Glycerol 3-phosphate => CMP + H+ + Phosphatidylglycerophosphate (dihexadec-9-enoyl, n-C16:1) | cytosol | 2.7.8.5 | WP_001052967.1 or IE9_RS17550 | -
phosphatidylglycerol phosphate phosphatase (n-C16:1) | H2O + Phosphatidylglycerophosphate (dihexadec-9-enoyl, n-C16:1) => Phosphatidylglycerol (dihexadec-9-enoyl, n-C16:1) + phosphate | cytosol | 3.1.3.27 | WP_000665094.1 or (IE9_RS05665 or IE9_RS22465 or IE9_RS10155) | -
Phosphatidylserine syntase (n-C16:1) | CDP-1,2-dihexadec-9-enoylglycerol + L-serine => CMP + H+ + phosphatidylserine (dihexadec-9-enoyl, n-C16:1) | cytosol | 2.7.8.8 | IE9_RS04135 or IE9_RS06305 or WP_033690200.1 or WP_000483080.1 or WP_000285417.1 or IE9_RS16120 | -
Phosphatidylserine decarboxylase (n-C16:1) | H+ + phosphatidylserine (dihexadec-9-enoyl, n-C16:1) => CO2 + phosphatidylethanolamine (dihexadec-9enoyl, n-C16:1) | cytosol | 4.1.1.65 | IE9_RS20370 | -
Lysophospholipase L1 (2-acylglycerophosphotidate, n-C16:1) | 1-hexadec-9-enoyl-sn-glycerol 3-phosphate + H2O => Glycerol 3-phosphate + H+ + Hexadecenoate (n-C16:1) | cytosol | 3.1.1.5 | IE9_RS08180 or IE9_RS22455 | -
glycerol-3-phosphate acyltransferase (C18:0) | Glycerol 3-phosphate + Octadecanoyl-ACP (n-C18:0ACP) => 1-octadecanoyl-sn-glycerol 3-phosphate + acyl carrier protein | cytosol | 2.3.1.15 | (WP_000258974.1 or WP_000610873.1) or (IE9_RS17905 and IE9_RS16665) | -
stearoyl-1-acylglycerol-3-phosphate O-acyltransferase | 1-octadecanoyl-sn-glycerol 3-phosphate + Stearoyl-CoA (n-C18:0CoA) => CoA + 1,2-dioctadecanoyl-sn-glycerol 3-phosphate | cytosol | 2.3.1.51 | WP_000277777.1 or WP_000616577.1 or IE9_RS09835 or IE9_RS00285 | -
CDP-diacylglycerol synthetase (n-C18:0) | CTP + H+ + 1,2-dioctadecanoyl-sn-glycerol 3-phosphate => CDP-1,2-dioctadecanoylglycerol + Diphosphate | cytosol | 2.7.7.41 | WP_000813592.1 or IE9_RS17750 | -
Phosphatidylglycerol synthase (n-C18:0) | CDP-1,2-dioctadecanoylglycerol + Glycerol 3-phosphate => CMP + H+ + Phosphatidylglycerophosphate (dioctadecanoyl, n-C18:0) | cytosol | 2.7.8.5 | IE9_RS17550 or WP_001052967.1 | -
phosphatidylglycerol phosphate phosphatase (n-C18:0) | H2O + Phosphatidylglycerophosphate (dioctadecanoyl, n-C18:0) => Phosphatidylglycerol (dioctadecanoyl, n-C18:0) + phosphate | cytosol | 3.1.3.27 | WP_000665094.1 or (IE9_RS05665 or IE9_RS22465 or IE9_RS10155) | -
Phosphatidylserine syntase (n-C18:0) | CDP-1,2-dioctadecanoylglycerol + L-serine => CMP + H+ + phosphatidylserine (dioctadecanoyl, n-C18:0) | cytosol | 2.7.8.8 | IE9_RS06305 or IE9_RS04135 or WP_000285417.1 or WP_000483080.1 or IE9_RS16120 or WP_033690200.1 | -
Phosphatidylserine decarboxylase (n-C18:0) | H+ + phosphatidylserine (dioctadecanoyl, n-C18:0) => CO2 + phosphatidylethanolamine (dioctadecanoyl, n-C18:0) | cytosol | 4.1.1.65 | IE9_RS20370 | -
Phosphatidate phosphatase (n-C18:0) | H2O + 1,2-dioctadecanoyl-sn-glycerol 3-phosphate => 1,2-Diacyl-sn-glycerol (dioctadecanoyl, n-C18:0) + phosphate | cytosol | 3.1.3.4 | - | -
diacylglycerol kinase (n-C18:0) | 1,2-Diacyl-sn-glycerol (dioctadecanoyl, n-C18:0) + ATP => ADP + H+ + 1,2-dioctadecanoyl-sn-glycerol 3-phosphate | cytosol | 2.7.1.107 | WP_000085776.1 or WP_000715469.1 or IE9_RS20180 or WP_000977679.1 | -
1-octadecanoyl-sn-glycerol 3-phosphate O-acyltransferase (n-C18:0) | 1-octadecanoyl-sn-glycerol 3-phosphate + Octadecanoyl-ACP (n-C18:0ACP) => acyl carrier protein + 1,2-dioctadecanoyl-sn-glycerol 3-phosphate | cytosol | 2.3.1.51 | IE9_RS09835 or IE9_RS00285 or WP_000616577.1 or WP_000277777.1 | -
Lysophospholipase L1 (2-acylglycerophosphotidate, n-C18:0) | 1-octadecanoyl-sn-glycerol 3-phosphate + H2O => Glycerol 3-phosphate + H+ + octadecanoate (n-C18:0) | cytosol | 3.1.1.5 | IE9_RS08180 or IE9_RS22455 | -
glycerol-3-phosphate acyltransferase (C18:1) | Glycerol 3-phosphate + cis-octadec-11-enoyl-[acyl-carrier protein] (n-C18:1) => 1-octadec-11-enoyl-sn-glycerol 3-phosphate + acyl carrier protein | cytosol | 2.3.1.15 | (WP_000610873.1 or WP_000258974.1) or (IE9_RS16665 and IE9_RS17905) | -
1-octadec-7-enoyl-sn-glycerol 3-phosphate O-acyltransferase (n-C18:1) | 1-octadec-11-enoyl-sn-glycerol 3-phosphate + cis-octadec-11-enoyl-[acyl-carrier protein] (n-C18:1) => acyl carrier protein + 1,2-dioctadec-11-enoyl-sn-glycerol 3-phosphate | cytosol | 2.3.1.51 | WP_000616577.1 or WP_000277777.1 or IE9_RS00285 or IE9_RS09835 | -
CDP-diacylglycerol synthetase (n-C18:1) | CTP + H+ + 1,2-dioctadec-11-enoyl-sn-glycerol 3-phosphate => CDP-1,2-dioctadec-11-enoylglycerol + Diphosphate | cytosol | 2.7.7.41 | WP_000813592.1 or IE9_RS17750 | -
Phosphatidylglycerol synthase (n-C18:1) | CDP-1,2-dioctadec-11-enoylglycerol + Glycerol 3-phosphate => CMP + H+ + Phosphatidylglycerophosphate (dioctadec-11-enoyl, n-C18:1) | cytosol | 2.7.8.5 | IE9_RS17550 or WP_001052967.1 | -
phosphatidylglycerol phosphate phosphatase (n-C18:1) | H2O + Phosphatidylglycerophosphate (dioctadec-11-enoyl, n-C18:1) => Phosphatidylglycerol (dioctadec-11-enoyl, n-C18:1) + phosphate | cytosol | 3.1.3.27 | WP_000665094.1 or (IE9_RS05665 or IE9_RS10155 or IE9_RS22465) | -
Phosphatidylserine syntase (n-C18:1) | CDP-1,2-dioctadec-11-enoylglycerol + L-serine => CMP + H+ + phosphatidylserine (dioctadec-11-enoyl, n-C18:1) | cytosol | 2.7.8.8 | WP_000285417.1 or WP_000483080.1 or IE9_RS16120 or WP_033690200.1 or IE9_RS06305 or IE9_RS04135 | -
Phosphatidylserine decarboxylase (n-C18:1) | H+ + phosphatidylserine (dioctadec-11-enoyl, n-C18:1) => CO2 + phosphatidylethanolamine (dioctadec-11-enoyl, n-C18:1) | cytosol | 4.1.1.65 | IE9_RS20370 | -
Lysophospholipase L1 (2-acylglycerophosphotidate, n-C18:1) | 1-octadec-11-enoyl-sn-glycerol 3-phosphate + H2O => Glycerol 3-phosphate + H+ + octadecenoate (n-C18:1) | cytosol | 3.1.1.5 | IE9_RS08180 or IE9_RS22455 | -
anteisopentadecanoyl-glycerol-3-phosphate O-acyltransferase | fa4coa,Anteiso-C15:0 CoA Anteisopentadecanoyl-CoA + Glycerol 3-phosphate + H+ => 1-anteisopentadecanoyl-sn-glycerol 3-phosphate (12-methyl-tetradecanoyl, anteiso-C15) + CoA | cytosol | 2.3.1.15 | (WP_000258974.1 or WP_000610873.1) or (IE9_RS16665 and IE9_RS17905) | -
anteisopentadecanoyl-1-acylglycerol-3-phosphate O-acyltransferase | 1-anteisopentadecanoyl-sn-glycerol 3-phosphate (12-methyl-tetradecanoyl, anteiso-C15) + fa4coa,Anteiso-C15:0 CoA Anteisopentadecanoyl-CoA => CoA + H+ + 1,2-dianteisopentadecanoyl-sn-glycerol 3-phosphate (12-methyl-tetradecanoyl, anteiso-C15) | cytosol | 2.3.1.51 | WP_000616577.1 or WP_000277777.1 or IE9_RS00285 or IE9_RS09835 | -
anteisopentadecanoyl-phosphatidate cytidylyltransferase | CTP + H+ + 1,2-dianteisopentadecanoyl-sn-glycerol 3-phosphate (12-methyl-tetradecanoyl, anteiso-C15) => CDP-1,2-dianteisopentadecanoylglycerol (12-methyl-tetradecanoyl, anteiso-C15) + Diphosphate | cytosol | 2.7.7.41 | IE9_RS17750 or WP_000813592.1 | -
anteisopentadecanoyl-CDPdiacylglycerolsn-glycerol-3-phosphate 3-phosphatidyltransferase | CDP-1,2-dianteisopentadecanoylglycerol (12-methyl-tetradecanoyl, anteiso-C15) + Glycerol 3-phosphate => CMP + H+ + Phosphatidylglycerophosphate (12-methyl-tetradecanoyl, anteiso-C15) | cytosol | 2.7.8.5 | WP_001052967.1 or IE9_RS17550 | -
anteisopentadecanoyl-Phosphatidylglycerophosphate phosphohydrolase | H2O + Phosphatidylglycerophosphate (12-methyl-tetradecanoyl, anteiso-C15) => Phosphatidylglycerol (12-methyl-tetradecanoyl, anteiso-C15) + phosphate | cytosol | 3.1.3.27 | WP_000665094.1 or (IE9_RS05665 or IE9_RS10155 or IE9_RS22465) | -
anteisopentadecanoyl-CDPdiacylglycerol-serine O-phosphatidyltransferase | CDP-1,2-dianteisopentadecanoylglycerol (12-methyl-tetradecanoyl, anteiso-C15) + L-serine => CMP + H+ + Phosphatidylserine (12-methyl-tetradecanoyl, anteiso-C15) | cytosol | 2.7.8.8 | WP_000483080.1 or WP_000285417.1 or IE9_RS16120 or WP_033690200.1 or IE9_RS06305 or IE9_RS04135 | -
anteisopentadecanoyl-phosphatidylserine decarboxylase | H+ + Phosphatidylserine (12-methyl-tetradecanoyl, anteiso-C15) => CO2 + Phosphatidylethanolamine (12-methyl-tetradecanoyl, anteiso-C15) | cytosol | 4.1.1.65 | IE9_RS20370 | -
anteisoheptadecanoyl-glycerol-3-phosphate O-acyltransferase | fa12coa,Anteiso-C17:0 CoA Anteisoheptadecanoyl-CoA + Glycerol 3-phosphate => 1-anteisoheptadecanoyl-sn-glycerol 3-phosphate (14-methyl-hexadecanoyl, anteiso-C17) + CoA | cytosol | 2.3.1.15 | (WP_000258974.1 or WP_000610873.1) or (IE9_RS16665 and IE9_RS17905) | -
anteisoheptadecanoyl-1-acylglycerol-3-phosphate O-acyltransferase | 1-anteisoheptadecanoyl-sn-glycerol 3-phosphate (14-methyl-hexadecanoyl, anteiso-C17) + fa12coa,Anteiso-C17:0 CoA Anteisoheptadecanoyl-CoA => CoA + 1,2-dianteisoheptadecanoyl-sn-glycerol 3-phosphate (14-methyl-hexadecanoyl, anteiso-C17) | cytosol | 2.3.1.51 | WP_000277777.1 or WP_000616577.1 or IE9_RS09835 or IE9_RS00285 | -
anteisoheptadecanoyl-phosphatidate cytidylyltransferase | CTP + H+ + 1,2-dianteisoheptadecanoyl-sn-glycerol 3-phosphate (14-methyl-hexadecanoyl, anteiso-C17) => CDP-1,2-dianteisoheptadecanoylglycerol (14-methyl-hexadecanoyl, anteiso-C17) + Diphosphate | cytosol | 2.7.7.41 | WP_000813592.1 or IE9_RS17750 | -
anteisoheptadecanoyl-CDPdiacylglycerolsn-glycerol-3-phosphate 3-phosphatidyltransferase | CDP-1,2-dianteisoheptadecanoylglycerol (14-methyl-hexadecanoyl, anteiso-C17) + Glycerol 3-phosphate => CMP + H+ + Phosphatidylglycerophosphate (14-methyl-hexadecanoyl, anteiso-C17) | cytosol | 2.7.8.5 | IE9_RS17550 or WP_001052967.1 | -
anteisoheptadecanoyl-Phosphatidylglycerophosphate phosphohydrolase | H2O + Phosphatidylglycerophosphate (14-methyl-hexadecanoyl, anteiso-C17) => Phosphatidylglycerol (14-methyl-hexadecanoyl, anteiso-C17) + phosphate | cytosol | 3.1.3.27 | WP_000665094.1 or (IE9_RS10155 or IE9_RS22465 or IE9_RS05665) | -
anteisoheptadecanoyl-CDPdiacylglycerol-serine O-phosphatidyltransferase | CDP-1,2-dianteisoheptadecanoylglycerol (14-methyl-hexadecanoyl, anteiso-C17) + L-serine => CMP + H+ + Phosphatidylserine (14-methyl-hexadecanoyl, anteiso-C17) | cytosol | 2.7.8.8 | WP_033690200.1 or WP_000285417.1 or WP_000483080.1 or IE9_RS16120 or IE9_RS04135 or IE9_RS06305 | -
anteisoheptadecanoyl-phosphatidylserine decarboxylase | H+ + Phosphatidylserine (14-methyl-hexadecanoyl, anteiso-C17) => CO2 + Phosphatidylethanolamine (14-methyl-hexadecanoyl, anteiso-C17) | cytosol | 4.1.1.65 | IE9_RS20370 | -
anteisoheptadecanoyl-phosphatidic acid phosphatase | H2O + 1,2-dianteisoheptadecanoyl-sn-glycerol 3-phosphate (14-methyl-hexadecanoyl, anteiso-C17) => 1,2-Dianteisoheptadecanoyl-sn-glycerol + phosphate | cytosol | 3.1.3.4 | - | -
anteisoheptadecanoyl-UDP-glucosyltransferase (monoglucosyl) | 1,2-Dianteisoheptadecanoyl-sn-glycerol + UDPglucose <=> H+ + Monoglucosyl-1,2 dianteisoheptadecanoylglycerol + UDP | cytosol | - | IE9_RS01625 | -
anteisoheptadecanoyl-UDP-glucosyltransferase (diglucosyl) | Monoglucosyl-1,2 dianteisoheptadecanoylglycerol + UDPglucose <=> Diglucosyl-1,2 dianteisoheptadecanoylglycerol + H+ + UDP | cytosol | - | IE9_RS01625 | -
anteisoheptadecanoyl-Diacylglycerol kinase | 1,2-Dianteisoheptadecanoyl-sn-glycerol + ATP => ADP + H+ + 1,2-dianteisoheptadecanoyl-sn-glycerol 3-phosphate (14-methyl-hexadecanoyl, anteiso-C17) | cytosol | 2.7.1.107 | WP_000085776.1 or WP_000715469.1 or WP_000977679.1 or IE9_RS20180 | -

Subsystem: Glycerophospholipid metabolism